Folate metabolism in Acinetobacter baumannii W7282
Subsystem of AGORA2 Acinetobacter baumannii W7282, a genome-scale metabolic model of Acinetobacter baumannii W7282, version 2.01. It holds 24 reactions and 21 genes.

- chorismate + L-glutamine → 4-amino-4-deoxychorismate + L-glutamate in the cytosol. 4-amino-4-deoxychorismate synthase (EC 2.6.1.85), encoded by 981329.3.2956_21.peg or 981329.3.435_22.peg. MetaNetX MNXR30623.
- 4-amino-4-deoxychorismate → 4-Aminobenzoate + proton + Pyruvate in the cytosol. 4-aminobenzoate synthase (EC 4.1.3.38), encoded by 981329.3.1248.peg. MetaNetX MNXR467.
- 2-Amino-4-hydroxy-6-hydroxymethyl-7,8-dihydropteridine + 4-Aminobenzoate → Dihydropteroate + Water in the cytosol. dihydropteroate synthase (EC 2.5.1.15), encoded by W7282_RS0112030. MetaNetX MNXR1587.
- ATP + Dihydropteroate + L-glutamate → ADP + 7,8-Dihydrofolate + proton + hydrogenphosphate in the cytosol. dihydrofolate synthase (EC 6.3.2.12), encoded by 981329.3.1405_11_19.peg. MetaNetX MNXR32670.
- 7,8-Dihydrofolate + Nicotinamide adenine dinucleotide phosphate ⇌ Folate + Nicotinamide adenine dinucleotide phosphate - reduced in the cytosol. dihydrofolate reductase (EC 1.5.1.3), encoded by W7282_RS0103090. MetaNetX MNXR2269.
- 7,8-Dihydrofolate + proton + Nicotinamide adenine dinucleotide phosphate - reduced ⇌ Nicotinamide adenine dinucleotide phosphate + 5,6,7,8-Tetrahydrofolate in the cytosol. Dihydrofolate Reductase (EC 1.5.1.3), encoded by 981329.3.2240_12.peg or 981329.3.600_12.peg. Rhea 15012; KEGG R00939; MetaNetX MNXR97401.
- ATP + L-glutamate + 5,6,7,8-Tetrahydrofolate → ADP + proton + hydrogenphosphate + Tetrahydrofolyl-[Glu](2) in the cytosol. TetrahydrofolateL-glutamate gamma-ligase (ADP-forming) (EC 6.3.2.17), encoded by 981329.3.1405_11_19.peg. MetaNetX MNXR82872.
- 2-Amino-4-hydroxy-6-hydroxymethyl-7,8-dihydropteridine diphosphate + 4-Aminobenzoate → Dihydropteroate + Diphosphate in the cytosol. dihydropteroate synthase (EC 2.5.1.15), encoded by 981329.3.2361.peg. MetaNetX MNXR69004.
- 10-Formyltetrahydrofolate + ATP + 4 L-glutamate → 10-formyltetrahydrofolate-[Glu](5) + ADP + 3 Water + proton + hydrogenphosphate in the cytosol. Folylpolyglutamate Synthetase (10Fthf) (EC 6.3.2.17), encoded by W7282_RS0107165 and W7282_RS0107165. MetaNetX MNXR81305.
- 7,8-dihydroneopterin 3-triphosphate(4-) + 3 Water → Dihydroneopterin + 2 proton + 3 hydrogenphosphate in the cytosol. alkaline phosphatase (Dihydroneopterin) (EC 3.1.3.1), encoded by W7282_RS0103055. MetaNetX MNXR603.
- Dihydroneopterin → 2-Amino-4-hydroxy-6-hydroxymethyl-7,8-dihydropteridine + glycolaldehyde in the cytosol. dihydroneopterin aldolase (EC 4.1.2.25), encoded by 981329.3.1574_7.peg. MetaNetX MNXR1567.
- 2-Amino-4-hydroxy-6-hydroxymethyl-7,8-dihydropteridine + ATP → 2-Amino-4-hydroxy-6-hydroxymethyl-7,8-dihydropteridine diphosphate + AMP + proton in the cytosol. 2-amino-4-hydroxy-6-hydroxymethyldihydropteridine diphosphokinase (EC 2.7.6.3), encoded by 981329.3.1573.peg or 981329.3.861.peg. MetaNetX MNXR55638.
- meso-2,6-Diaminoheptanedioate + Water + Nicotinamide adenine dinucleotide phosphate ⇌ proton + L-2-Amino-6-oxopimelate + Nicotinamide adenine dinucleotide phosphate - reduced + Ammonium in the cytosol. Meso-diaminopimelate D-dehydrogenase (EC 1.4.1.16), encoded by 981329.3.1178.peg. MetaNetX MNXR93769.
- 7,8-dihydroneopterin 3-triphosphate(4-) + Water → Dihydroneopterin monophosphate + proton + Diphosphate in the cytosol. Dihydroneopterin triphosphate pyrophosphatase (EC 3.6.1.-), no gene assigned. MetaNetX MNXR1717.
- Dihydroneopterin monophosphate + Water → Dihydroneopterin + hydrogenphosphate in the cytosol. Dihydroneopterin monophosphate dephosphorylase (EC 3.6.1.-), no gene assigned. MetaNetX MNXR1716.
- 5-formyltetrahydrofolate(2-) + ATP → ADP + 5,10-Methenyltetrahydrofolate + hydrogenphosphate in the cytosol. 5-Formethyltetrahydrofolate Cyclo-Ligase (EC 6.3.3.2), encoded by W7282_RS0118310. Rhea 10491; KEGG R02301; MetaNetX MNXR99668.
- Water + 5,10-Methenyltetrahydrofolate ⇌ 10-Formyltetrahydrofolate + proton in the cytosol. Methenyltetrahydrofolate Cyclohydrolase (EC 3.5.4.9), encoded by W7282_RS0111995 and W7282_RS0111995. Rhea 23703; KEGG R01655; MetaNetX MNXR101748.
- 10-Formyltetrahydrofolate + Water → Formate + proton + 5,6,7,8-Tetrahydrofolate in the cytosol. formyltetrahydrofolate deformylase (EC 3.5.1.10), encoded by W7282_RS0103120. MetaNetX MNXR2317.
- 5,10-Methylenetetrahydrofolate + Nicotinamide adenine dinucleotide phosphate ⇌ 5,10-Methenyltetrahydrofolate + Nicotinamide adenine dinucleotide phosphate - reduced in the cytosol. Methylenetetrahydrofolate Dehydrogenase (NADP) (EC 1.5.1.5), encoded by W7282_RS0111995 and W7282_RS0111995. Rhea 22815; KEGG R01220; MetaNetX MNXR101749.
- 5-Methyltetrahydrofolate + Nicotinamide adenine dinucleotide phosphate ⇌ 2 proton + 5,10-Methylenetetrahydrofolate + Nicotinamide adenine dinucleotide phosphate - reduced in the cytosol. methylenetetrahydrofolate reductase NADPH2 (EC 1.5.1.20), encoded by W7282_RS0111845 or W7282_RS0111700. MetaNetX MNXR3645.
- GTP + Water → Formamidopyrimidine nucleoside triphosphate in the cytosol. GTP 7, 8-8, 9-Dihydrolase (EC 3.5.4.16), encoded by W7282_RS0115085. MetaNetX MNXR2834.
- Formamidopyrimidine nucleoside triphosphate + Water → 2,5-Diaminopyrimidine nucleoside triphosphate + Formate + proton in the cytosol. Formamidopyrimidine Nucleoside Triphosphate 7, 8-8, 9-Dihydrolase (EC 3.5.4.16), encoded by W7282_RS0115085. MetaNetX MNXR85297.
- 2,5-Diaminopyrimidine nucleoside triphosphate → 2,5-Diamino-6-(5-triphosphoryl-3,4-trihydroxy-2-oxopentyl)- amino-4-oxopyrimidine in the cytosol. GTP 7, 8-8, 9-Dihydrolase (EC 3.5.4.16), encoded by W7282_RS0115085. MetaNetX MNXR74388.
- 7,8-dihydroneopterin 3-triphosphate(4-) + Water → 2,5-Diamino-6-(5-triphosphoryl-3,4-trihydroxy-2-oxopentyl)- amino-4-oxopyrimidine in the cytosol. 2-Amino-4-Hydroxy-6- (Erythro-1, 2, 3-Trihydroxypropyl) Dihydropteridine Triphosphate 7, 8-8, 9-Dihydrolase (EC 3.5.4.16), encoded by W7282_RS0115085. MetaNetX MNXR74304.

Genes: 981329.3.1248.peg, 981329.3.2956_21.peg, 981329.3.435_22.peg, W7282_RS0103055, 981329.3.1178.peg, W7282_RS0103090, 981329.3.2240_12.peg, 981329.3.600_12.peg, 981329.3.1405_11_19.peg, 981329.3.1574_7.peg, W7282_RS0112030, 981329.3.2361.peg, W7282_RS0107165, W7282_RS0118310, W7282_RS0103120, 981329.3.1573.peg, 981329.3.861.peg, W7282_RS0111845, W7282_RS0111700, W7282_RS0111995, W7282_RS0115085